A KEGG organism pathway
Organism: Thermoanaerobacter sp. X513 (Prokaryotes > Bacteria > Clostridia > Thermoanaerobacter)
Projected from a reference pathway through KEGG orthologs, so not all of it need apply to this organism.

[Reactions]
  L-Methionine => S-Adenosyl-L-methionine. Orthophosphate + Diphosphate + S-Adenosyl-L-methionine <=> ATP + L-Methionine + H2O (R00177, EC 2.5.1.6). Catalysed by S-adenosylmethionine synthetase: Thet_1666, Thet_0493.
  3-Dehydroshikimate => 3,5-Dehydroshikimate. 3-Dehydroshikimate + NADP+ <=> 3,5-Dehydroshikimate + NADPH + H+ (R12885, EC 1.1.1.25). Catalysed by shikimate dehydrogenase: Thet_1400.

This pathway is Biosynthesis of various plant secondary metabolites - Thermoanaerobacter sp. X513.
KEGG pathway thx00999
Class: Metabolism > Biosynthesis of other secondary metabolites
